One subsystem of Path2Models BMID000000140449, a genome-scale metabolic model of Salmonella choleraesuis (strain SC-B67): 34 reactions and 71 genes.
The model assigns no subsystems; reactions are grouped by the KEGG pathway of their KEGG reaction, so a group may be only a fragment of its pathway. Arrows are two-way because the pipeline did not curate directions.

1. D-fructose-1,6-bisphosphate D-glyceraldehyde-3-phosphate-lyase (glycerone-phosphate-forming), EC 4.1.2.13
   D-fructofuranose 1,6-bisphosphate(4-) <=> D-glyceraldehyde 3-phosphate + glycerone phosphate  (intracellular)
   Genes: SC2156 or SC3010 or MetaCyc_GH9O_692_MONOMER or MetaCyc_GH9O_880_MONOMER or MetaCyc_GH9O_3619_MONOMER or MetaCyc_GH9O_3816_MONOMER or MetaCyc_GH9O_4688_MONOMER or MetaCyc_GH9O_4971_MONOMER or MetaCyc_GH9O_5042_MONOMER
   KEGG R01068, R01070

2. D-glyceraldehyde-3-phosphate aldose-ketose-isomerase, EC 5.3.1.1
   glycerone phosphate <=> D-glyceraldehyde 3-phosphate  (intracellular)
   Genes: SC3970 or MetaCyc_GH9O_5045_MONOMER
   KEGG R01015

3. D-Fructose 1-phosphate D-glyceraldehyde-3-phosphate-lyase, EC 4.1.2.13
   D-glyceraldehyde + glycerone phosphate <=> D-fructofuranose 1-phosphate(2-)  (intracellular)
   Genes: SC2156 or SC3010 or MetaCyc_GH9O_692_MONOMER or MetaCyc_GH9O_880_MONOMER or MetaCyc_GH9O_3619_MONOMER or MetaCyc_GH9O_3816_MONOMER or MetaCyc_GH9O_4971_MONOMER or MetaCyc_GH9O_5042_MONOMER
   KEGG R02568

4. Protein-N(pai)-phosphohistidine:sugar N(pai)-phosphotransferase, EC 2.7.1.69
   2 H(+) + Protein histidine + D-fructofuranose 1-phosphate(2-) <=> beta-D-fructofuranose + Protein N(pi)-phospho-L-histidine  (intracellular)
   Genes: SC2220 or SC2222
   KEGG R03232

5. Protein-N(pai)-phosphohistidine:sugar N(pai)-phosphotransferase, EC 2.7.1.69
   2 H(+) + Protein histidine + D-sorbitol-6-phosphate <=> D-mannitol + Protein N(pi)-phospho-L-histidine  (intracellular)
   Genes: SC3609
   KEGG R02704

6. Protein-N(pai)-phosphohistidine:sugar N(pai)-phosphotransferase, EC 2.7.1.69
   2 H(+) + D-mannopyranose 6-phosphate(2-) + Protein histidine <=> D-mannopyranose + Protein N(pi)-phospho-L-histidine  (intracellular)
   Genes: SC1824 or SC1825 or SC1826 or SC3689 or SC3690 or SC3691 or SC3692 or SC4387 or SC4388 or SC4389 or SC4390
   KEGG R02630

7. Protein-N(pai)-phosphohistidine:sugar N(pai)-phosphotransferase, EC 2.7.1.69
   2 H(+) + D-glucitol 6-phosphate + Protein histidine <=> D-glucitol + Protein N(pi)-phospho-L-histidine  (intracellular)
   Genes: SC2765 or SC2766 or SC2767
   KEGG R05820

8. ATP:D-mannose 6-phosphotransferase, EC 2.7.1.1, 2.7.1.7
   H(+) + D-mannopyranose 6-phosphate(2-) + ADP <=> D-mannopyranose + ATP  (intracellular)
   Genes: SC1824 or SC1825 or SC1826 or SC3689 or SC3690 or SC3691 or SC3692 or SC4387 or SC4388 or SC4389 or SC4390
   KEGG R01326

9. alpha-D-Glucose aldose-ketose-isomerase, EC 5.3.1.5
   alpha-D-glucose <=> beta-D-fructofuranose  (intracellular)
   Genes: SC3529 or SC3596
   KEGG R00878

10. ATP:D-fructose 6-phosphotransferase, EC 2.7.1.1, 2.7.1.4
   H(+) + ADP + beta-D-fructofuranose 6-phosphate(2-) <=> beta-D-fructofuranose + ATP  (intracellular)
   Genes: SC0434 or SC3957
   KEGG R00760, R00867

11. ATP:D-fructose 1-phosphotransferase, EC 2.7.1.3
   H(+) + ADP + D-fructofuranose 1-phosphate(2-) <=> beta-D-fructofuranose + ATP  (intracellular)
   Genes: SC2220 or SC2222
   KEGG R00866

12. ATP:D-fructose-1-phosphate 6-phosphotransferase, EC 2.7.1.56
   H(+) + D-fructofuranose 1,6-bisphosphate(4-) + ADP <=> ATP + D-fructofuranose 1-phosphate(2-)  (intracellular)
   Genes: SC2221 or MetaCyc_GH9O_801_MONOMER
   KEGG R02071

13. L-Rhamnulose-1-phosphate lactaldehyde-lyase, EC 4.1.2.19
   (S)-lactaldehyde + glycerone phosphate <=> L-rhamnulose 1-phosphate(2-)  (intracellular)
   Genes: SC3935 or MetaCyc_GH9O_5001_MONOMER
   KEGG R02263

14. ATP:L-rhamnulose 1-phosphotransferase, EC 2.7.1.5
   H(+) + L-rhamnulose 1-phosphate(2-) + ADP <=> L-rhamnulose + ATP  (intracellular)
   Genes: SC3937 or MetaCyc_GH9O_5003_MONOMER
   KEGG R03014

15. L-Rhamnose ketol-isomerase, EC 5.3.1.14
   L-rhamnulose <=> L-rhamnopyranose  (intracellular)
   Genes: SC3936 or MetaCyc_GH9O_5002_MONOMER
   KEGG R02437

16. R02438
   L-rhamnofuranose <=> L-rhamnopyranose  (intracellular)
   KEGG R02438

17. L-Fuculose-1-phosphate lactaldehyde-lyase, EC 4.1.2.17
   (S)-lactaldehyde + glycerone phosphate <=> L-fuculose 1-phosphate(2-)  (intracellular)
   Genes: SC2913 or MetaCyc_GH9O_3691_MONOMER
   KEGG R02262

18. ATP:L-fuculose 1-phosphotransferase, EC 2.7.1.51
   H(+) + L-fuculose 1-phosphate(2-) + ADP <=> L-fuculose + ATP  (intracellular)
   Genes: SC2917 or MetaCyc_GH9O_3697_MONOMER
   KEGG R03241

19. L-fucose aldose-ketose-isomerase, EC 5.3.1.25, 5.3.1.3
   L-fuculose <=> L-fucose  (intracellular)
   Genes: SC2916 or MetaCyc_GH9O_3695_MONOMER
   KEGG R03163

20. ATP:D-fructose-6-phosphate 1-phosphotransferase, EC 2.7.1.11
   H(+) + D-fructofuranose 1,6-bisphosphate(4-) + ADP <=> ATP + beta-D-fructofuranose 6-phosphate(2-)  (intracellular)
   Genes: SC1347 or SC3953 or SC3974 or SC4289 or MetaCyc_GH9O_2011_MONOMER or MetaCyc_GH9O_5024_MONOMER
   KEGG R00756, R04779

21. D-Fructose-1,6-bisphosphate 1-phosphohydrolase, EC 3.1.3.11
   H2O + D-fructofuranose 1,6-bisphosphate(4-) <=> beta-D-fructofuranose 6-phosphate(2-) + phosphate  (intracellular)
   Genes: SC3974 or SC4289 or SC1347 or SC3953 or MetaCyc_GH9O_5050_MONOMER or MetaCyc_GH9O_5545_MONOMER
   KEGG R00762, R04780

22. D-Mannitol-1-phosphate:NAD+ 5-oxidoreductase, EC 1.1.1.140, 1.1.1.17
   H(+) + NADH(2-) + beta-D-fructofuranose 6-phosphate(2-) <=> NAD(+) + D-sorbitol-6-phosphate  (intracellular)
   Genes: SC3610 or MetaCyc_GH9O_3516_MONOMER
   KEGG R00758, R02703

23. D-sorbitol-6-phosphate:NAD 2-oxidoreductase, EC 1.1.1.140
   H(+) + NADH(2-) + beta-D-fructofuranose 6-phosphate(2-) <=> D-glucitol 6-phosphate + NAD(+)  (intracellular)
   Genes: SC2768
   KEGG R05607, R07133

24. D-mannose-6-phosphate aldose-ketose-isomerase, EC 5.3.1.8
   beta-D-fructofuranose 6-phosphate(2-) <=> D-mannopyranose 6-phosphate(2-)  (intracellular)
   Genes: SC1484 or MetaCyc_GH9O_1849_MONOMER
   KEGG R00772, R01819

25. D-mannose 6-phosphate 1,6-phosphomutase, EC 5.4.2.8
   alpha-D-mannose 1-phosphate(2-) <=> D-mannopyranose 6-phosphate(2-)  (intracellular)
   Genes: SC2093 or SC2105 or MetaCyc_GH9O_924_MONOMER
   KEGG R01818

26. diphosphate:D-fructose-6-phosphate 1-phosphotransferase, EC 2.7.1.90
   H(+) + D-fructofuranose 1,6-bisphosphate(4-) + phosphate <=> diphosphate(3-) + beta-D-fructofuranose 6-phosphate(2-)  (intracellular)
   Genes: SC1347 or SC3953 or SC3974 or SC4289 or MetaCyc_GH9O_2011_MONOMER or MetaCyc_GH9O_5024_MONOMER
   KEGG R00764, R02073

27. GTP:alpha-D-mannose-1-phosphate guanylyltransferase, EC 2.7.7.13
   H(+) + GTP + alpha-D-mannose 1-phosphate(2-) <=> diphosphate(3-) + GDP-alpha-D-mannose  (intracellular)
   Genes: SC2094 or SC2106 or MetaCyc_GH9O_923_MONOMER
   KEGG R00885

28. GDP-mannose 4,6-hydro-lyase (GDP-4-dehydro-6-deoxy-D-mannose-forming), EC 4.2.1.47
   H2O + GDP-4-dehydro-6-deoxy-alpha-D-mannose(2-) <=> GDP-alpha-D-mannose  (intracellular)
   Genes: SC2110
   KEGG R00888

29. GDP:D-mannose-1-phosphate guanylyltransferase, EC 2.7.7.22
   H(+) + GDP-alpha-D-mannose + phosphate <=> H(+) + GDP(2-) + alpha-D-mannose 1-phosphate(2-)  (intracellular)
   Genes: SC2094 or SC2106
   KEGG R00883

30. GDP-mannose:3-phosphoglycerate 3-a-D-mannosyltransferase, EC 2.4.1.217
   H(+) + 2-(alpha-D-mannosyl)-3-phosphonatoglycerate(3-) + GDP(2-) <=> H(+) + 3-phospho-D-glycerate + GDP-alpha-D-mannose  (intracellular)
   KEGG R05768

31. GDP-L-fucose:NADP+ 4-oxidoreductase (3,5-epimerizing), EC 1.1.1.271
   H(+) + GDP-4-dehydro-6-deoxy-alpha-D-mannose(2-) + NADPH <=> GDP-beta-L-fucose(2-) + NADP(+)  (intracellular)
   Genes: SC2109
   KEGG R05692

32. R02261, EC 4.1.2.-
   pyruvate + (S)-lactaldehyde <=> 2-dehydro-3-deoxy-L-rhamnonate  (intracellular)
   Genes: SC2292
   KEGG R02261

33. L-Rhamnonate hydro-lyase, EC 4.2.1.90
   H2O + 2-dehydro-3-deoxy-L-rhamnonate <=> L-rhamnonate  (intracellular)
   Genes: SC2294
   KEGG R03774

34. alpha-D-mannosyl-3-phosphoglycerate phosphohydrolase, EC 3.1.3.70
   2-(alpha-D-mannosyl)-D-glycerate + phosphate <=> 2-(alpha-D-mannosyl)-3-phosphonatoglycerate(3-) + H2O  (intracellular)
   Genes: SC1990 or MetaCyc_GH9O_1160_MONOMER
   KEGG R05790

Genes: SC2156, SC3010, MetaCyc_GH9O_692_MONOMER, MetaCyc_GH9O_880_MONOMER, MetaCyc_GH9O_3619_MONOMER, MetaCyc_GH9O_3816_MONOMER, MetaCyc_GH9O_4688_MONOMER, MetaCyc_GH9O_4971_MONOMER, MetaCyc_GH9O_5042_MONOMER, SC3970, MetaCyc_GH9O_5045_MONOMER, SC1347, SC3953, SC3974, SC4289, MetaCyc_GH9O_2011_MONOMER, MetaCyc_GH9O_5024_MONOMER, MetaCyc_GH9O_5050_MONOMER, MetaCyc_GH9O_5545_MONOMER, SC2220, SC2222, SC3529, SC3596, SC3609, SC1824, SC1825, SC1826, SC3689, SC3690, SC3691, SC3692, SC4387, SC4388, SC4389, SC4390, SC0434, SC3957, SC3610, MetaCyc_GH9O_3516_MONOMER, SC1484, MetaCyc_GH9O_1849_MONOMER, SC2093, SC2105, MetaCyc_GH9O_924_MONOMER, SC2109, SC2110, SC2094, SC2106, MetaCyc_GH9O_923_MONOMER, SC2768, SC2765, SC2766, SC2767, SC2221, MetaCyc_GH9O_801_MONOMER, SC3936, MetaCyc_GH9O_5002_MONOMER, SC3937, MetaCyc_GH9O_5003_MONOMER, SC3935, MetaCyc_GH9O_5001_MONOMER, SC2294, SC2292, SC2917, MetaCyc_GH9O_3697_MONOMER, SC2913, MetaCyc_GH9O_3691_MONOMER, SC2916, MetaCyc_GH9O_3695_MONOMER, SC1990, MetaCyc_GH9O_1160_MONOMER

Subsystem: Fructose and mannose metabolism